A KEGG organism pathway
Organism: Engelhardtia mirabilis (Prokaryotes > Bacteria > Planctomycetota > Engelhardtia)
Genes are placed on KEGG's reference pathway by orthology. The organism may not use every step.
Only part of this genome's gene assignments is listed here. (part 1 of 2)

[Reaction sequence 1]
1) beta-D-Glucose 6-phosphate <=> D-Glucono-1,5-lactone 6-phosphate. beta-D-Glucose 6-phosphate + NADP+ <=> D-Glucono-1,5-lactone 6-phosphate + NADPH + H+ (R02736, EC 1.1.1.363, 1.1.1.49). Catalysed by glucose-6-phosphate 1-dehydrogenase: zwf (Pla133_04210). Alternatively: beta-D-Glucose 6-phosphate + NAD+ <=> D-Glucono-1,5-lactone 6-phosphate + NADH + H+ (R10907, EC 1.1.1.363). Catalysed by glucose-6-phosphate 1-dehydrogenase: zwf.
2) D-Glucono-1,5-lactone 6-phosphate <=> 6-Phospho-D-gluconate. D-Glucono-1,5-lactone 6-phosphate + H2O <=> 6-Phospho-D-gluconate (R02035, EC 3.1.1.31). Catalysed by 6-phosphogluconolactonase: pgl_1 (Pla133_04220).
3) 6-Phospho-D-gluconate <=> D-Ribulose 5-phosphate. 6-Phospho-D-gluconate + NADP+ <=> D-Ribulose 5-phosphate + CO2 + NADPH + H+ (R01528, EC 1.1.1.44). Catalysed by 6-phosphogluconate dehydrogenase: gnd (Pla133_04230). Alternatively: 6-Phospho-D-gluconate + NAD+ <=> D-Ribulose 5-phosphate + CO2 + NADH + H+ (R10221, EC 1.1.1.343). Catalysed by 6-phosphogluconate dehydrogenase: gnd.

[Reaction sequence 2]
1) Acetyl-CoA <=> Acetyl phosphate. Acetyl-CoA + Orthophosphate <=> CoA + Acetyl phosphate (R00230, EC 2.3.1.8). Catalysed by phosphate acetyltransferase: eutD (Pla133_44850).
2) Acetyl phosphate <=> Acetate. ATP + Acetate <=> ADP + Acetyl phosphate (R00315, EC 2.7.2.1). Catalysed by acetate kinase: pduW (Pla133_03300).

[Reaction sequence 3]
1) Phosphoenolpyruvate + CO2 <=> Oxaloacetate. Orthophosphate + Oxaloacetate <=> H2O + Phosphoenolpyruvate + CO2 (R00345, EC 4.1.1.31). Catalysed by phosphoenolpyruvate carboxylase: ppc (Pla133_32270).
2) Oxaloacetate <=> (S)-Malate. (S)-Malate + NAD+ <=> Oxaloacetate + NADH + H+ (R00342, EC 1.1.1.37). Catalysed by malate dehydrogenase: mdh_1 (Pla133_22470), mdh_2 (Pla133_30640).

[Reaction sequence 4 (genes listed for only part of it)]
1) Acetyl-CoA <=> Pyruvate. 2 Reduced ferredoxin + Acetyl-CoA + CO2 + 2 H+ <=> 2 Oxidized ferredoxin + Pyruvate + CoA (R01196, EC 1.2.7.11). Catalysed by 2-oxoglutarate/2-oxoacid ferredoxin oxidoreductase subunit alpha: korA (Pla133_09120); 2-oxoglutarate/2-oxoacid ferredoxin oxidoreductase subunit beta: korB (Pla133_09130).
2) Pyruvate <=> Phosphoenolpyruvate. ATP + Pyruvate + Orthophosphate <=> AMP + Phosphoenolpyruvate + Diphosphate (R00206, EC 2.7.9.1). Catalysed by pyruvate, orthophosphate dikinase: ppdK (Pla133_20770).
3) Phosphoenolpyruvate <=> Oxaloacetate. Reaction R00345 (ppc), as in step 1 of reaction sequence 3.
* Alternative to steps 2-3: Pyruvate <=> Oxaloacetate. ATP + Pyruvate + HCO3- <=> ADP + Orthophosphate + Oxaloacetate (R00344, EC 6.4.1.1). Catalysed by pyruvate carboxylase subunit A: accC_2 (Pla133_40940).
4) Oxaloacetate <=> (S)-Malate. Reaction R00342 (mdh_1, mdh_2), as in step 2 of reaction sequence 3.
5) (S)-Malate <=> Fumarate. (S)-Malate <=> Fumarate + H2O (R01082, EC 4.2.1.2). Catalysed by fumarate hydratase, class II: fumC (Pla133_22480).
6) Fumarate <=> Succinate. Quinone + Succinate <=> Hydroquinone + Fumarate (R02164, EC 1.3.5.1). Catalysed by succinate dehydrogenase flavoprotein subunit: frdA (Pla133_26360); succinate dehydrogenase iron-sulfur subunit: frdB (Pla133_26370).
7) Succinate <=> Succinyl-CoA. ATP + Succinate + CoA <=> ADP + Orthophosphate + Succinyl-CoA (R00405, EC 6.2.1.5). Catalysed by succinyl-CoA synthetase alpha subunit: sucD (Pla133_22560); succinyl-CoA synthetase beta subunit: sucC (Pla133_22550).
8) Succinyl-CoA <=> 2-Oxoglutarate. 2 Reduced ferredoxin + Succinyl-CoA + CO2 + 2 H+ <=> 2 Oxidized ferredoxin + 2-Oxoglutarate + CoA (R01197, EC 1.2.7.11, 1.2.7.3). Catalysed by 2-oxoglutarate/2-oxoacid ferredoxin oxidoreductase subunit alpha: korA; 2-oxoglutarate/2-oxoacid ferredoxin oxidoreductase subunit beta: korB.
9) 2-Oxoglutarate <=> Isocitrate. Isocitrate + NADP+ <=> 2-Oxoglutarate + CO2 + NADPH + H+ (R00267, EC 1.1.1.42). Catalysed by isocitrate dehydrogenase: icd_1 (Pla133_08920), icd_2 (Pla133_26810).
10) Isocitrate <=> cis-Aconitate. Isocitrate <=> cis-Aconitate + H2O (R01900, EC 4.2.1.3). Catalysed by aconitate hydratase A / 2-methylisocitrate dehydratase: acoA (Pla133_15900).
11) cis-Aconitate <=> Citrate. Citrate <=> cis-Aconitate + H2O (R01325, EC 4.2.1.3). Catalysed by aconitate hydratase A / 2-methylisocitrate dehydratase: acoA.
12) Citrate <=> (3S)-Citryl-CoA. Reaction R01322.
13) (3S)-Citryl-CoA <=> Oxaloacetate + Acetyl-CoA. Reaction R00354.

[Reaction sequence 5 (genes listed for only part of it)]
1) beta-D-Glucose 6-phosphate <=> D-Glucono-1,5-lactone 6-phosphate. Reaction R02736 (zwf), as in step 1 of reaction sequence 1. Alternatively: Reaction R10907 (zwf), as in step 1 of reaction sequence 1.
2) D-Glucono-1,5-lactone 6-phosphate <=> 6-Phospho-D-gluconate. Reaction R02035 (pgl_1), as in step 2 of reaction sequence 1.
3) 6-Phospho-D-gluconate <=> D-Ribulose 5-phosphate. Reaction R01528 (gnd), as in step 3 of reaction sequence 1. Alternatively: Reaction R10221 (gnd), as in step 3 of reaction sequence 1.
4) D-Ribulose 5-phosphate <=> D-Xylulose 5-phosphate (R01529, EC 5.1.3.1). Catalysed by ribulose-phosphate 3-epimerase: rpe (Pla133_23070).
5) From the product of step 3: D-Ribulose 5-phosphate <=> D-Ribose 5-phosphate. D-Ribose 5-phosphate <=> D-Ribulose 5-phosphate (R01056, EC 5.3.1.6). Catalysed by ribose 5-phosphate isomerase A: rpiA (Pla133_52130); ribose 5-phosphate isomerase B: rpiB (Pla133_01110).
6) D-Ribose 5-phosphate + D-Xylulose 5-phosphate <=> Sedoheptulose 7-phosphate + D-Glyceraldehyde 3-phosphate. Sedoheptulose 7-phosphate + D-Glyceraldehyde 3-phosphate <=> D-Ribose 5-phosphate + D-Xylulose 5-phosphate (R01641, EC 2.2.1.1). Catalysed by transketolase: tktB (Pla133_00910), tkt (Pla133_40810).
7) Sedoheptulose 7-phosphate + D-Glyceraldehyde 3-phosphate <=> D-Erythrose 4-phosphate + D-Fructose 6-phosphate. Reaction R08575.
8) D-Erythrose 4-phosphate + D-Xylulose 5-phosphate <=> D-Fructose 6-phosphate + D-Glyceraldehyde 3-phosphate. D-Fructose 6-phosphate + D-Glyceraldehyde 3-phosphate <=> D-Erythrose 4-phosphate + D-Xylulose 5-phosphate (R01067, EC 2.2.1.1). Catalysed by transketolase: tktB, tkt.
9) D-Fructose 6-phosphate <=> alpha-D-Glucose 6-phosphate. alpha-D-Glucose 6-phosphate <=> D-Fructose 6-phosphate (R13199, EC 5.3.1.9). Catalysed by glucose-6-phosphate isomerase: pgi (Pla133_42140).
10) alpha-D-Glucose 6-phosphate <=> beta-D-Glucose 6-phosphate (R02739, EC 5.3.1.9). Catalysed by glucose-6-phosphate isomerase: pgi.

[Reaction sequence 6 (genes listed for only part of it)]
1) CO2 + D-Ribulose 1,5-bisphosphate <=> 3-Phospho-D-glycerate. Reaction R00024.
2) 3-Phospho-D-glycerate <=> 3-Phospho-D-glyceroyl phosphate. ATP + 3-Phospho-D-glycerate <=> ADP + 3-Phospho-D-glyceroyl phosphate (R01512, EC 2.7.2.3). Catalysed by phosphoglycerate kinase: pgk (Pla133_23060).
3) 3-Phospho-D-glyceroyl phosphate <=> D-Glyceraldehyde 3-phosphate. D-Glyceraldehyde 3-phosphate + Orthophosphate + NAD+ <=> 3-Phospho-D-glyceroyl phosphate + NADH + H+ (R01061, EC 1.2.1.12). Catalysed by glyceraldehyde 3-phosphate dehydrogenase (phosphorylating): gapA (Pla133_23050).
4) D-Glyceraldehyde 3-phosphate <=> Glycerone phosphate (R01015, EC 5.3.1.1). Catalysed by triosephosphate isomerase (TIM): Pla133_48210.
5) D-Glyceraldehyde 3-phosphate + Glycerone phosphate <=> D-Fructose 1,6-bisphosphate. D-Fructose 1,6-bisphosphate <=> Glycerone phosphate + D-Glyceraldehyde 3-phosphate (R01068, EC 4.1.2.13). Catalysed by fructose-bisphosphate aldolase, class I: fda (Pla133_04180).
6) D-Fructose 1,6-bisphosphate <=> D-Fructose 6-phosphate. D-Fructose 1,6-bisphosphate + H2O <=> D-Fructose 6-phosphate + Orthophosphate (R00762, EC 3.1.3.11). Catalysed by fructose-1,6-bisphosphatase I: fbp_1 (Pla133_15780).
7) D-Fructose 6-phosphate + D-Glyceraldehyde 3-phosphate <=> D-Erythrose 4-phosphate + D-Xylulose 5-phosphate. Reaction R01067 (tktB, tkt), as in step 8 of reaction sequence 5.
8) D-Erythrose 4-phosphate + Glycerone phosphate <=> Sedoheptulose 1,7-bisphosphate. Sedoheptulose 1,7-bisphosphate <=> Glycerone phosphate + D-Erythrose 4-phosphate (R01829, EC 4.1.2.13). Catalysed by fructose-bisphosphate aldolase, class I: fda.
9) From the product of step 7: D-Erythrose 4-phosphate + D-Fructose 6-phosphate <=> Sedoheptulose 7-phosphate + D-Glyceraldehyde 3-phosphate. Reaction R08575.
10) From the product of step 8: Sedoheptulose 1,7-bisphosphate <=> Sedoheptulose 7-phosphate. Reaction R01845.
11) Sedoheptulose 7-phosphate + D-Glyceraldehyde 3-phosphate <=> D-Ribose 5-phosphate + D-Xylulose 5-phosphate. Reaction R01641 (tktB, tkt), as in step 6 of reaction sequence 5.
12) D-Ribose 5-phosphate <=> D-Ribulose 5-phosphate. Reaction R01056 (rpiA, rpiB), as in step 5 of reaction sequence 5.
13) From the product of step 11: D-Xylulose 5-phosphate <=> D-Ribulose 5-phosphate. Reaction R01529 (rpe), as in step 4 of reaction sequence 5.
14) D-Ribulose 5-phosphate <=> D-Ribulose 1,5-bisphosphate. Reaction R01523.

[Reaction sequence 7 (genes listed for only part of it)]
1) Glycine <=> L-Serine. 5,10-Methylenetetrahydrofolate + Glycine + H2O <=> Tetrahydrofolate + L-Serine (R00945, EC 2.1.2.1). Catalysed by glycine hydroxymethyltransferase: glyA (Pla133_25380).
2) L-Serine <=> Hydroxypyruvate. L-Serine + Glyoxylate <=> Hydroxypyruvate + Glycine (R00588, EC 2.6.1.45). Catalysed by alanine-glyoxylate transaminase / serine-glyoxylate transaminase / serine-pyruvate transaminase: pucG (Pla133_29200).
3) Hydroxypyruvate <=> D-Glycerate. Reaction R01388.
4) D-Glycerate <=> 2-Phospho-D-glycerate. Reaction R08572.
5) 2-Phospho-D-glycerate <=> Phosphoenolpyruvate. 2-Phospho-D-glycerate <=> Phosphoenolpyruvate + H2O (R00658, EC 4.2.1.11). Catalysed by enolase 1/2/3: eno (Pla133_33190).
6) Phosphoenolpyruvate <=> Oxaloacetate. Reaction R00345 (ppc), as in step 1 of reaction sequence 3.
7) Oxaloacetate <=> (S)-Malate. Reaction R00342 (mdh_1, mdh_2), as in step 2 of reaction sequence 3.
8) (S)-Malate <=> L-Malyl-CoA. Reaction R01256.
9) L-Malyl-CoA <=> Glyoxylate. Reaction R00473.
10) Glyoxylate <=> Glycine. Reaction R00588 (pucG), as in step 2 of reaction sequence 7.

[Reaction sequence 8 (genes listed for only part of it)]
1) Oxaloacetate + Propanoyl-CoA <=> 2-Methylcitrate. 2-Methylcitrate + CoA <=> Propanoyl-CoA + Oxaloacetate + H2O (R00931, EC 2.3.3.5). Catalysed by 2-methylcitrate synthase: gltA_3 (Pla133_30330).
2) 2-Methylcitrate <=> 2-Methyl-trans-aconitate. Reaction R11263.
3) 2-Methyl-trans-aconitate <=> (Z)-But-2-ene-1,2,3-tricarboxylate. Reaction R11264.
4) (Z)-But-2-ene-1,2,3-tricarboxylate <=> (2S,3R)-3-Hydroxybutane-1,2,3-tricarboxylate. (2S,3R)-3-Hydroxybutane-1,2,3-tricarboxylate <=> (Z)-But-2-ene-1,2,3-tricarboxylate + H2O (R04425, EC 4.2.1.99). Catalysed by aconitate hydratase A / 2-methylisocitrate dehydratase: acoA.
5) (2S,3R)-3-Hydroxybutane-1,2,3-tricarboxylate <=> Succinate. (2S,3R)-3-Hydroxybutane-1,2,3-tricarboxylate <=> Pyruvate + Succinate (R00409, EC 4.1.3.30). Catalysed by isocitrate/methylisocitrate lyase: icl (Pla133_42900).
6) Succinate <=> Fumarate. Reaction R02164 (frdA, frdB), as in step 6 of reaction sequence 4.
7) Fumarate <=> (S)-Malate. Reaction R01082 (fumC), as in step 5 of reaction sequence 4.
8) (S)-Malate <=> Oxaloacetate. Reaction R00342 (mdh_1, mdh_2), as in step 2 of reaction sequence 3. Alternatively: (S)-Malate + Quinone <=> Oxaloacetate + Hydroquinone (R00361, EC 1.1.5.4). Catalysed by malate dehydrogenase (quinone): mqo (Pla133_22490).

[Further reactions]
* Acetyl-CoA <=> Malonyl-CoA. ATP + Acetyl-CoA + HCO3- <=> ADP + Orthophosphate + Malonyl-CoA (R00742, EC 6.4.1.2). Catalysed by acetyl-CoA carboxylase, biotin carboxylase subunit: accC_1 (Pla133_24940), accC_3 (Pla133_42330); acetyl-CoA carboxylase carboxyl transferase subunit beta: accD (Pla133_23080); acetyl-CoA carboxylase biotin carboxyl carrier protein: accB_1 (Pla133_24930), accB_2 (Pla133_42350).
* 3-Hydroxypropionyl-CoA <=> Propenoyl-CoA. 3-Hydroxypropionyl-CoA <=> Propenoyl-CoA + H2O (R03045, EC 4.2.1.17). Catalysed by 3-hydroxyacyl-CoA dehydrogenase / enoyl-CoA hydratase / 3-hydroxybutyryl-CoA epimerase: fadJ (Pla133_40800).
* Propanoyl-CoA <=> (S)-Methylmalonyl-CoA. ATP + Propanoyl-CoA + HCO3- <=> ADP + Orthophosphate + (S)-Methylmalonyl-CoA (R01859, EC 6.4.1.3). Catalysed by propionyl-CoA carboxylase beta subunit: accD5 (Pla133_40950).
* (R)-Methylmalonyl-CoA <=> Succinyl-CoA (R00833, EC 5.4.99.2). Catalysed by methylmalonyl-CoA mutase: mutB_1 (Pla133_26720), mutA (Pla133_26730).
* Crotonoyl-CoA <=> (S)-3-Hydroxybutanoyl-CoA. (S)-3-Hydroxybutanoyl-CoA <=> Crotonoyl-CoA + H2O (R03026, EC 4.2.1.17). Catalysed by 3-hydroxyacyl-CoA dehydrogenase / enoyl-CoA hydratase / 3-hydroxybutyryl-CoA epimerase: fadJ.
* (S)-3-Hydroxybutanoyl-CoA <=> Acetoacetyl-CoA. (S)-3-Hydroxybutanoyl-CoA + NAD+ <=> Acetoacetyl-CoA + NADH + H+ (R01975, EC 1.1.1.35). Catalysed by 3-hydroxyacyl-CoA dehydrogenase / enoyl-CoA hydratase / 3-hydroxybutyryl-CoA epimerase: fadJ.
* Acetoacetyl-CoA <=> Acetyl-CoA. 2 Acetyl-CoA <=> CoA + Acetoacetyl-CoA (R00238, EC 2.3.1.16, 2.3.1.9). Catalysed by acetyl-CoA C-acetyltransferase: thlA_1 (Pla133_16060), thlA_2 (Pla133_16250); acetyl-CoA acyltransferase: Pla133_40790.
* Acetaldehyde <=> Acetyl-CoA. Acetaldehyde + CoA + NAD+ <=> Acetyl-CoA + NADH + H+ (R00228, EC 1.2.1.10). Catalysed by acetaldehyde dehydrogenase (acetylating): adhE (Pla133_41390).
* Oxaloacetate + Acetyl-CoA <=> Citrate. Citrate + CoA <=> Acetyl-CoA + H2O + Oxaloacetate (R00351, EC 2.3.3.5). Catalysed by 2-methylcitrate synthase: gltA_3.
* Isocitrate <=> Oxalosuccinate. Isocitrate + NADP+ <=> Oxalosuccinate + NADPH + H+ (R01899, EC 1.1.1.42). Catalysed by isocitrate dehydrogenase: icd_1, icd_2.
* Oxalosuccinate <=> 2-Oxoglutarate. Oxalosuccinate <=> 2-Oxoglutarate + CO2 (R00268, EC 1.1.1.42). Catalysed by isocitrate dehydrogenase: icd_1, icd_2.
* 2-Oxoglutarate <=> L-Glutamate. L-Glutamate + NADP+ + H2O <=> 2-Oxoglutarate + Ammonia + NADPH + H+ (R00248, EC 1.4.1.3, 1.4.1.4). Catalysed by glutamate dehydrogenase (NAD(P)+): gdhA_2 (Pla133_40320), rocG (Pla133_40330); glutamate dehydrogenase (NADP+): gdhA_1 (Pla133_15100).
* Glutaryl-CoA <=> Crotonoyl-CoA. Glutaryl-CoA + Electron-transferring flavoprotein <=> Crotonoyl-CoA + Reduced electron-transferring flavoprotein + CO2 (R02488, EC 1.3.8.6). Catalysed by glutaryl-CoA dehydrogenase: acdA_3 (Pla133_37170).
* L-2-Aminoadipate 6-semialdehyde <=> L-2-Aminoadipate (R13037). Catalysed by L-aminoadipate-semialdehyde dehydrogenase: gabD_1 (Pla133_21950).
* trans-Cinnamate <=> cis-3-(3-Carboxyethenyl)-3,5-cyclohexadiene-1,2-diol. trans-Cinnamate + Oxygen + NADH + H+ <=> cis-3-(3-Carboxyethenyl)-3,5-cyclohexadiene-1,2-diol + NAD+ (R06783, EC 1.14.12.19). Catalysed by 3-phenylpropionate/trans-cinnamate dioxygenase ferredoxin reductase component: nasB (Pla133_43150).
* 2-Oxepin-2(3H)-ylideneacetyl-CoA <=> 3-Oxo-5,6-dehydrosuberyl-CoA semialdehyde. 2-Oxepin-2(3H)-ylideneacetyl-CoA + H2O <=> 3-Oxo-5,6-dehydrosuberyl-CoA semialdehyde (R09836, EC 3.3.2.12). Catalysed by oxepin-CoA hydrolase / 3-oxo-5,6-dehydrosuberyl-CoA semialdehyde dehydrogenase: boxD (Pla133_16780).
* 3-Oxo-5,6-dehydrosuberyl-CoA semialdehyde <=> 3-Oxo-5,6-dehydrosuberyl-CoA. 3-Oxo-5,6-dehydrosuberyl-CoA semialdehyde + NADP+ + H2O <=> 3-Oxo-5,6-dehydrosuberyl-CoA + NADPH + H+ (R09820, EC 1.2.1.91). Catalysed by oxepin-CoA hydrolase / 3-oxo-5,6-dehydrosuberyl-CoA semialdehyde dehydrogenase: boxD.
* 5-Carboxy-2-pentenoyl-CoA <=> (3S)-3-Hydroxyadipyl-CoA. 5-Carboxy-2-pentenoyl-CoA + H2O <=> (3S)-3-Hydroxyadipyl-CoA (R06942, EC 4.2.1.17). Catalysed by 3-hydroxyacyl-CoA dehydrogenase / enoyl-CoA hydratase / 3-hydroxybutyryl-CoA epimerase: fadJ.
* (3S)-3-Hydroxyadipyl-CoA <=> 3-Oxoadipyl-CoA. (3S)-3-Hydroxyadipyl-CoA + NAD+ <=> 3-Oxoadipyl-CoA + NADH + H+ (R06941, EC 1.1.1.157, 1.1.1.35). Catalysed by 3-hydroxybutyryl-CoA dehydrogenase: mmgB_1 (Pla133_16070), mmgB_2 (Pla133_16260), mmgB_3 (Pla133_44150); 3-hydroxyacyl-CoA dehydrogenase / enoyl-CoA hydratase / 3-hydroxybutyryl-CoA epimerase: fadJ.
* 3-Oxoadipyl-CoA <=> Succinyl-CoA. Succinyl-CoA + Acetyl-CoA <=> CoA + 3-Oxoadipyl-CoA (R00829, EC 2.3.1.16). Catalysed by acetyl-CoA acyltransferase: Pla133_40790.
* Coenzyme M 7-mercaptoheptanoylthreonine-phosphate heterodisulfide <=> Coenzyme B + Coenzyme M. Coenzyme B + Coenzyme M + 2 Reduced ferredoxin + 2 CO2 + 2 H+ <=> Coenzyme M 7-mercaptoheptanoylthreonine-phosphate heterodisulfide + 2 Oxidized ferredoxin + 2 Formate (R11944, EC 1.8.98.6). Catalysed by formate dehydrogenase (coenzyme F420) alpha subunit: fdhF (Pla133_02470).
* Acetate <=> Acetyl-CoA. ATP + Acetate + CoA <=> AMP + Diphosphate + Acetyl-CoA (R00235, EC 6.2.1.1). Catalysed by acetyl-CoA synthetase: acsA (Pla133_05740).
* Formate + Tetrahydrofolate <=> 10-Formyltetrahydrofolate. Tetrahydrofolate + Formate + ATP <=> ADP + Orthophosphate + 10-Formyltetrahydrofolate (R00943, EC 6.3.4.3). Catalysed by formate--tetrahydrofolate ligase: fhs (Pla133_42160).
* 10-Formyltetrahydrofolate <=> 5,10-Methenyltetrahydrofolate. 5,10-Methenyltetrahydrofolate + H2O <=> 10-Formyltetrahydrofolate + H+ (R01655, EC 3.5.4.9). Catalysed by methylenetetrahydrofolate dehydrogenase (NADP+) / methenyltetrahydrofolate cyclohydrolase: folD (Pla133_22640).
* 5,10-Methenyltetrahydrofolate <=> 5,10-Methylenetetrahydrofolate. 5,10-Methylenetetrahydrofolate + NADP+ <=> 5,10-Methenyltetrahydrofolate + NADPH (R01220, EC 1.5.1.5). Catalysed by methylenetetrahydrofolate dehydrogenase (NADP+) / methenyltetrahydrofolate cyclohydrolase: folD.
* 5,10-Methylenetetrahydrofolate <=> 5-Methyltetrahydrofolate. 5-Methyltetrahydrofolate + NAD+ <=> 5,10-Methylenetetrahydrofolate + NADH + H+ (R07168, EC 1.5.1.54). Catalysed by methylenetetrahydrofolate reductase (NADH): metF (Pla133_15650).
* (2R)-3-Sulfolactate <=> 3-Sulfopyruvate. (2R)-3-Sulfolactate + NAD+ <=> 3-Sulfopyruvate + NADH + H+ (R07136, EC 1.1.1.37). Catalysed by malate dehydrogenase: mdh_1, mdh_2.
* 4-Phospho-L-aspartate <=> L-Aspartate 4-semialdehyde. L-Aspartate 4-semialdehyde + Orthophosphate + NADP+ <=> 4-Phospho-L-aspartate + NADPH + H+ (R02291, EC 1.2.1.11). Catalysed by aspartate-semialdehyde dehydrogenase: asd2 (Pla133_18980).
* D-Fructose 6-phosphate <=> D-Fructose 1,6-bisphosphate. ATP + D-Fructose 6-phosphate <=> ADP + D-Fructose 1,6-bisphosphate (R00756, EC 2.7.1.11). Catalysed by ATP-dependent phosphofructokinase / diphosphate-dependent phosphofructokinase: pfp (Pla133_37810).
* Oxaloacetate <=> Phosphoenolpyruvate. ATP + Oxaloacetate <=> ADP + Phosphoenolpyruvate + CO2 (R00341, EC 4.1.1.49). Catalysed by phosphoenolpyruvate carboxykinase (ATP): pckA (Pla133_08480).
* Sulfate <=> Adenylyl sulfate. ATP + Sulfate <=> Diphosphate + Adenylyl sulfate (R00529, EC 2.7.7.4). Catalysed by sulfate adenylyltransferase: sat (Pla133_08990).
* Adenylyl sulfate <=> 3'-Phosphoadenylyl sulfate. ATP + Adenylyl sulfate <=> ADP + 3'-Phosphoadenylyl sulfate (R00509, EC 2.7.1.25). Catalysed by adenylylsulfate kinase: sat_cysC (Pla133_09010).

This pathway is Microbial metabolism in diverse environments - Engelhardtia mirabilis.
KEGG pathway pbap01120
Class: Pathway map
